Energy Production and Conversion in an organism or community that the file does not name
Subsystem of SRR9219813.asm1 (Gibbons-Lab/2021_microbiome_course_data), a genome-scale metabolic model of an organism or community that the file does not name. It holds 6 reactions and 7 genes.
The model file names no subsystems; reactions are grouped by the subsystem or pathway that their identifiers have in BiGG, VMH, KEGG or MetaCyc, so a group may be only a fragment of its pathway.

- H2O + Salicin 6-phosphate <-> 2-(Hydroxymethyl)phenol + Beta D glucose 6 phosphate in the cytosol. Salicin 6-phosphate glucohydrolase, encoded by k141_39_136.
- H+ + Pyruvate + Thiamine diphosphate -> CO2 + Hydroxy ethyl Thiamin diphosphate in the cytosol. Acetolactate synthase (EC 2.2.1.6), encoded by k141_88_47 and k141_88_48.
- Glyceraldehyde 3-phosphate + Nicotinamide adenine dinucleotide + Phosphate -> 3-Phospho-D-glyceroyl phosphate + Nicotinamide adenine dinucleotide - reduced + H+ in the cytosol. Glyceraldehyde-3-phosphate dehydrogenase, encoded by k141_49_62.
- ATP + Sedoheptulose 7-phosphate -> ADP + Sedoheptulose 1,7-bisphosphate + H+ in the cytosol. Phosphofructokinase (s7p), encoded by k141_37_27.
- H2O + Menaquinone 7 + Pyruvate -> Acetate + CO2 + Menaquinol 7 in the cytosol. Pyruvate:menaquinone oxidoreductase, encoded by k141_21_38.
- Acetate + ATP + Coenzyme A -> Acetyl-CoA + AMP + Diphosphate in the cytosol. Acetyl-CoA synthetase, encoded by k141_51_186.

Genes: k141_39_136, k141_88_47, k141_88_48, k141_51_186, k141_49_62, k141_37_27, k141_21_38